Beta-alanine metabolism in Homo sapiens
Subsystem of blankName (saracardoso/Metabolic_Models), a genome-scale metabolic model of Homo sapiens. It holds 13 reactions and 19 genes.

reaction | equation | compartment | EC | gene rule | PMID
MAR04078 | H2O + O2 + spermine => 3-amino-propanal + H2O2 + spermidine | cytosol | 1.5.3.17 | SMOX | -
MAR04079 | 3-amino-propanal + H2O + NADP+ => beta-alanine + 2 H+ + NADPH | cytosol | 1.2.1.3 | ALDH3A2 or ALDH2 or ALDH1B1 or ALDH9A1 or ALDH7A1 | - Closed in the default model.
MAR04425 | ATP + beta-alanine + histidine => AMP + carnosine + H+ + PPi | cytosol | 6.3.2.11 | CARNS1 | 448355, 487087 Closed in the default model.
MAR04427 | carnosine + H2O => beta-alanine + histidine | cytosol | 3.4.13.3, 3.4.13.20 | CNDP2 or CNDP1 | 2334521, 4026801
MAR07993 | 3-amino-propanal + H2O + NAD+ => beta-alanine + 2 H+ + NADH | cytosol | 1.2.1.3 | ALDH3A2 or ALDH2 or ALDH1B1 or ALDH9A1 or ALDH7A1 | -
MAR07991 | H2O + O2 + spermidine => 1,3-diaminopropane + 4-aminobutanal + H2O2 | cytosol | - | - | -
MAR07992 | 1,3-diaminopropane + H2O + O2 => 3-amino-propanal + H+ + H2O2 + NH3 | cytosol | 1.4.3.6, 1.4.3.21, 1.4.3.22 | AOC1 or AOC3 or AOC2 | - Closed in the default model.
1, 3-Diaminopropane:Oxygen Oxidoreductase (Deaminating) | 1,3-diaminopropane + H2O + O2 => 3-amino-propanal + H2O2 + NH4+ | cytosol | 1.4.3.6 | AOC1 or AOC3 or AOC2 | 15035803, 8920635, 9653080 Closed in the default model.
MAR04689 | 4-aminobutanal + H2O + NAD+ => 4-aminobutyrate + 2 H+ + NADH | cytosol | - | ALDH9A1 | -
MAR04174 | aspartate + H+ => beta-alanine + CO2 | cytosol | 4.1.1.11, 4.1.1.15 | GAD1 or GAD2 | 10411630, 12887686, 1516767, 2878977, 6387051, 6707648 Closed in the default model.
MAR04330 | 3-oxopropanoate + glutamate <=> AKG + beta-alanine | mitochondria | 2.6.1.55, 2.6.1.19 | ABAT | 10447691, 23842, 3113494, 3132542, 4154214, 4719123, 7851425
MAR04347 | 3-ureidopropionate + H+ + H2O => beta-alanine + CO2 + NH3 | cytosol | 3.5.1.6 | UPB1 | 10542323, 15638804, 3678231 Closed in the default model.
MAR04735 | acrylyl-CoA + H2O <=> 3-hydroxypropionyl-CoA | mitochondria | 4.2.1.17 | HADHA and EHHADH and ECHS1 | 10671535